521393.3 (emmamglass/ProbioticsAndWomensHealth): Inositol phosphate metabolism
Organism: Actinomyces timonensis DSM 23838
8 reactions and 14 genes.
The model file names no subsystems; reactions are grouped by the subsystem or pathway that their identifiers have in BiGG, VMH, KEGG or MetaCyc, so a group may be only a fragment of its pathway.
The model names genes by KEGG entries, such as nfa:NFA_23680. These are probably homologs, not this organism's own genes.

reaction | equation | compartment | EC | gene rule | PMID
rxn16801_c: scyllo-inositol:NADP+ oxidoreductase | scyllo-Inositol + NADP ⇌ 2-Inosose + NADPH + H+ | cytosol | 1.1.1.-, 1.1.1.371 | nfa:NFA_23680 or actp:B6G06_06445 | -
rxn02007_c: 2,4,6/3,5-Pentahydroxycyclohexanone hydro-lyase | 2-Inosose → DKDI + H2O | cytosol | 4.2.1.44 | actc:CHIBA101_0661 or oac:Oscil6304_5531 or actc:CHIBA101_0674 | -
rxn12147_c: 3D-(3,5/4)-Trihydroxycyclohexane-1,2-Dione Acylhydrolase (Decyclizing) | 5-Deoxy glucuronic acid + H+ → H2O + DKDI | cytosol | 3.7.1.-, 3.7.1.22 | actc:CHIBA101_0672 | -
rxn12146_c: 5-Deoxy-Glucuranate Isomerase | 5-Deoxy glucuronic acid ⇌ DKH | cytosol | 5.3.1.- | actc:CHIBA101_0671 | -
rxn03023_c: ATP:5-dehydro-2-deoxy-D-gluconate 6-phosphotransferase | 5-Dehydro-2-deoxy-D-gluconate + ATP ⇌ DKHP + ADP + H+ | cytosol | 2.7.1.92 | actc:CHIBA101_0669 | -
rxn16798_c: D-Chiro-Inositol:Nad+ Oxidoreductase | (+)-chiro-inositol + NAD ⇌ (2R,3R,4S,5S,6R)-2,3,4,5,6-pentahydroxycyclohexanone + NADH + H+ | cytosol | 1.1.1.18, 1.1.1.369 | actp:B6G06_06865 or actc:CHIBA101_0675 or kqi:F1D05_28160 or lch:Lcho_3282 or actc:CHIBA101_1837 | -
rxn30897_c: 1D-myo-Inositol 1-phosphate phosphohydrolase | Inositol 1-phosphate + H2O → Phosphate + L-Inositol | cytosol | 3.1.3.25 | actp:B6G06_03690 | -
rxn28169_c: 1D-myo-Inositol 4-phosphate phosphohydrolase | Inositol 4-phosphate + H2O → Phosphate + L-Inositol | cytosol | 3.1.3.25 | actp:B6G06_03690 | -